BIFADO (manuelgloeckler/ncmw): aerobactin
Organism: an organism or community that the file does not name
6 reactions and 1 gene.

reaction | equation | compartment | EC | gene rule | PMID
aerobactin transport via ton system (extracellular) | H+ [extraorganism] + Aerobactin_C22H36N4O13 [boundary] -> H+ [cytosol] + Aerobactin_C22H36N4O13 [extraorganism] | several | - | BIFADO_01254 | -
aerobactin transport via ABC system (periplasm) | ATP_C10H16N5O13P3 [cytosol] + H2O_H2O [cytosol] + Aerobactin_C22H36N4O13 [extraorganism] -> ADP_C10H15N5O10P2 [cytosol] + H+ [cytosol] + Phosphate_H3O4P [cytosol] + Aerobactin_C22H36N4O13 [cytosol] | several | - | BIFADO_01254 | -
aerobactin reductase | Flavin adenine dinucleotide reduced_C27H35N9O15P2 + 2 Aerobactin_C22H36N4O13 -> 2 H+ + Flavin adenine dinucleotide oxidized_C27H33N9O15P2 + 2 Fe2+_Fe + 2 aerobactin minus Fe3_C22H33N4O13 | cytosol | - | BIFADO_01254 | -
aerobactin secretion (to periplasm) | H+ [extraorganism] + aerobactin minus Fe3_C22H33N4O13 [cytosol] -> H+ [cytosol] + aerobactin minus Fe3_C22H33N4O13 [extraorganism] | several | - | BIFADO_01254 | -
aerobactin reductase | 2 Aerobactin_C22H36N4O13 + Reduced FMN_C17H21N4O9P -> 2 H+ + FMN_C17H21N4O9P + 2 Fe2+_Fe + 2 aerobactin minus Fe3_C22H33N4O13 | cytosol | - | BIFADO_01254 | -
aerobactin reductase | 2 Aerobactin_C22H36N4O13 + Reduced riboflavin_C17H22N4O6 -> 2 H+ + Riboflavin_C17H20N4O6 + 2 Fe2+_Fe + 2 aerobactin minus Fe3_C22H33N4O13 | cytosol | - | BIFADO_01254 | -